Glutamate metabolism in Helicobacter pylori Hp238
Subsystem of AGORA2 Helicobacter pylori Hp238, a genome-scale metabolic model of Helicobacter pylori Hp238, version 2.01. It holds 5 reactions and 4 genes.
Reactions are grouped by the subsystem they have in other AGORA2 strains.

1. glutamate racemase, EC 5.1.1.3
   D-Glutamate <-> L-glutamate  (cytoplasm)
   Genes: Helicobacter_pylori_Hp238__.RAST.CDS.593

2. Glutamine Synthetase, EC 6.3.1.2
   ATP + L-glutamate + Ammonium -> ADP + L-glutamine + H+ + phosphate  (cytoplasm)
   Genes: Helicobacter_pylori_Hp238__.RAST.CDS.551

3. glutamate dehydrogenase (NADP), EC 1.4.1.4
   L-glutamate + H2O + NADP+ <-> 2-Oxoglutarate + H+ + NADPH + Ammonium  (cytoplasm)
   Genes: Helicobacter_pylori_Hp238__.RAST.CDS.1097

4. 1-pyrroline-5-carboxylate dehydrogenase, EC 1.5.1.12
   1-Pyrroline-5-carboxylate + 2 H2O + NAD+ -> L-glutamate + H+ + NADH  (cytoplasm)
   Genes: Helicobacter_pylori_Hp238__.RAST.CDS.68

5. 1-pyrroline-5-carboxylate dehydrogenase, EC 1.5.1.12
   L-Glutamate 5-semialdehyde + H2O + NAD+ -> L-glutamate + 2 H+ + NADH  (cytoplasm)
   Genes: Helicobacter_pylori_Hp238__.RAST.CDS.68

Genes: Helicobacter_pylori_Hp238__.RAST.CDS.551, Helicobacter_pylori_Hp238__.RAST.CDS.1097, Helicobacter_pylori_Hp238__.RAST.CDS.593, Helicobacter_pylori_Hp238__.RAST.CDS.68